One subsystem of tyr_ana (SBRG/MetPath), a genome-scale metabolic model of Escherichia coli str. K-12 substr. MG1655: 14 reactions and 15 genes.

reaction | equation | compartment | EC | gene rule | PMID
D-serine dehydrogenase | NADP+ + D-Serine <-> 2-Aminomalonate semialdehyde + H+ + NADPH | cytosol | - | ydfG | -
L-serine dehydrogenase | NADP+ + L-Serine <-> 2-Aminomalonate semialdehyde + H+ + NADPH | cytosol | 1.1.1.276 | ydfG | -
Glycerate kinase | ATP + (R)-Glycerate -> D-Glycerate 2-phosphate + ADP + H+ | cytosol | 2.7.1.165, 2.7.1.31 | garK | -
N-methyltryptophan oxidase | N-Methyltryptophan + H2O + O2 -> Formaldehyde + Hydrogen peroxide + L-Tryptophan | cytosol | 1.5.3.2 | solA | -
Phosphoglycerate dehydrogenase | 3-Phospho-D-glycerate + NAD+ -> 3-Phosphohydroxypyruvate + H+ + NADH | cytosol | 1.1.1.95 | serA | -
Phosphoserine transaminase | 3-Phosphohydroxypyruvate + L-Glutamate -> 2-Oxoglutarate + O-Phospho-L-serine | cytosol | 2.6.1.52 | serC | -
Phosphoserine phosphatase (L-serine) | H2O + O-Phospho-L-serine -> Phosphate + L-Serine | cytosol | 3.1.3.3 | serB | -
Glycine hydroxymethyltransferase, reversible | L-Serine + 5,6,7,8-Tetrahydrofolate <-> Glycine + H2O + 5,10-Methylenetetrahydrofolate | cytosol | 2.1.2.1 | glyA | -
Glycine C-acetyltransferase | Acetyl-CoA + Glycine <-> L-2-Amino-3-oxobutanoate + CoA | cytosol | 2.3.1.29, 2.3.1.37 | kbl | -
L-serine deaminase | L-Serine -> Ammonium + Pyruvate | cytosol | 4.3.1.15, 4.3.1.17, 4.3.1.19 | tdcG or sdaA or sdaB or tnaA | -
Phospho-L-serine phosphatase (periplasmic) | H2O + O-Phospho-L-serine -> Phosphate + L-Serine | periplasm | 3.1.3.3 | aphA | -
Sarcosine oxidase | H2O + O2 + Sarcosine -> Formaldehyde + Glycine + Hydrogen peroxide | cytosol | 1.5.3.1 | solA | -
D-serine deaminase | D-Serine -> Ammonium + Pyruvate | cytosol | 4.3.1.18 | dsdA | -
L-threonine dehydrogenase | NAD+ + L-Threonine -> L-2-Amino-3-oxobutanoate + H+ + NADH | cytosol | 1.1.1.103 | tdh | -

Genes: ydfG, glyA, kbl, garK, solA, serA, serC, serB, aphA, dsdA, tdcG, sdaA, sdaB, tnaA, tdh

Subsystem: Glycine and Serine Metabolism